Streptococcus_parasanguinis (ChildrenGutMicrobialGEMs): Amino sugar and nucleotide sugar metabolism
Organism: Streptococcus parasanguinis
15 reactions.

reaction | equation | compartment | EC | gene rule | PMID
Acetyl-CoA:D-glucosamine-1-phosphate N-acetyltransferase | D-Glucosamine1-phosphate + Acetyl-CoA -> H+ + CoA + N-Acetyl-D-glucosamine1-phosphate | cytosol | 2.3.1.157 | - | -
UTP:N-acetyl-alpha-D-glucosamine-1-phosphate uridylyltransferase | N-Acetyl-D-glucosamine1-phosphate + UTP <-> PPi + UDP-N-acetylglucosamine | cytosol | 2.7.7.23 | - | -
Phosphoenolpyruvate:UDP-N-acetyl-D-glucosamine | Phosphoenolpyruvate + UDP-N-acetylglucosamine <-> H+ + Phosphate + UDP-N-acetylglucosamine enolpyruvate | cytosol | 2.5.1.7 | - | -
UDP-N-acetylmuramate:NADP+ oxidoreductase | NADP + UDP-MurNAc <-> H+ + NADPH + UDP-N-acetylglucosamine enolpyruvate | cytosol | 1.1.1.158 | - | -
UDP-N-acetyl-D-glucosamine 4-epimerase | UDP-N-acetylglucosamine <-> UDP-N-acetyl-D-galactosamine | cytosol | 5.1.3.2 | - | -
UDP-N-acetyl-D-glucosamine 2-epimerase | H2O + UDP-N-acetylglucosamine <-> UDP + N-Acetyl-D-mannosamine | cytosol | 5.1.3.14 | - | -
N-Acetylneuraminate pyruvate-lyase | Neu5Ac <-> Pyruvate + N-Acetyl-D-mannosamine | cytosol | 4.1.3.3 | - | -
ATP:N-acyl-D-mannosamine 6-phosphotransferase | ATP + N-Acetyl-D-mannosamine <-> ADP + N-Acetylmannosamine 6-phosphate | cytosol | 2.7.1.60 | - | -
N-Acetyl-D-glucosamine 6-phosphate 2-epimerase | N-Acetyl-D-glucosamine 6-phosphate <-> N-Acetylmannosamine 6-phosphate | cytosol | 5.1.3.9 | - | -
UDP-N-acetyl-D-glucosamine 2-epimerase | UDP-N-acetylglucosamine <-> UDP-N-acetyl-D-mannosamine | cytosol | 5.1.3.14 | - | -
D-Glucosamine 1-phosphate 1,6-phosphomutase | D-Glucosamine1-phosphate <-> D-Glucosamine phosphate | cytosol | 5.4.2.10 | - | -
D-Glucosamine-6-phosphate ketol-isomerase(deaminating) | H2O + D-Glucosamine phosphate -> NH3 + D-fructose-6-phosphate | cytosol | 3.5.99.6 | - | -
N-Acetyl-D-glucosamine-6-phosphate amidohydrolase | H2O + N-Acetyl-D-glucosamine 6-phosphate <-> Acetate + D-Glucosamine phosphate | cytosol | 3.5.1.25 | - | -
Hexosaminidase | H2O + Chitobiose -> 2 N-Acetyl-D-glucosamine | cytosol | 3.2.1.52 | - | -
CTP:N-acylneuraminate cytidylyltransferase | CTP + Neu5Ac -> PPi + CMP-N-acetylneuraminate | cytosol | 2.7.7.43 | - | -